Methane metabolism in Fusobacterium periodonticum
Subsystem of 860.19 (emmamglass/PATHGENN), a genome-scale metabolic model of Fusobacterium periodonticum. It holds 4 reactions and 5 genes.
The model file names no subsystems; reactions are grouped by the subsystem or pathway that their identifiers have in BiGG, VMH, KEGG or MetaCyc, so a group may be only a fragment of its pathway.
Identifiers like dax:FDQ92_14660 are KEGG genes, often of other species, which seem to stand in for this genome's matching genes.

1. Formate dehydrogenase (NADP+), EC 1.17.1.10, 1.2.1.43
   NADP + Formate -> NADPH + CO2  (cytosol)
   Genes: dax:FDQ92_14660

2. Fructose-Bisphosphate Aldolase, Putative, EC 4.1.2.13
   Glycerone-phosphate + Glyceraldehyde3-phosphate <-> D-fructose-1,6-bisphosphate  (cytosol)
   Genes: fpei:C4N17_01975

3. Fructose-1,6-Bisphosphatase, Putative / D-Fructose-1,6-Bisphosphate 1-Phosphohydrolase, Putative / Fbpase, Putative, EC 3.1.3.11
   D-fructose-1,6-bisphosphate + H2O <-> D-fructose-6-phosphate + Phosphate  (cytosol)
   Genes: fpei:C4N17_00760 or fpei:C4N17_04555

4. Phosphofructokinase, EC 2.7.1.11
   ATP + D-fructose-6-phosphate <-> ADP + H+ + D-fructose-1,6-bisphosphate  (cytosol)
   Genes: fpei:C4N17_02260